# Cardiolipin Biosynthesis CL(10:0/i-13:0/15:0/a-21:0) (SMP0180668, PW182360)

Organism: Homo sapiens
Category: Metabolite Pathway / Metabolic

## Summary
Cardiolipin (CL) is an important component of the inner mitochondrial membrane where it constitutes about 20% of the total lipid composition. It is essential for the optimal function of numerous enzymes that are involved in mitochondrial energy metabolism (Wikipedia). Cardiolipin biosynthesis occurs mainly in the mitochondria, but there also exists an alternative synthesis route for CDP-diacylglycerol that takes place in the endoplasmic reticulum. This second route may supplement this pathway. All membrane-localized enzymes are coloured dark green in the image. First, dihydroxyacetone phosphate (or glycerone phosphate) from glycolysis is used by the cytosolic enzyme glycerol-3-phosphate dehydrogenase [NAD(+)] to synthesize sn-glycerol 3-phosphate. Second, the mitochondrial outer membrane enzyme glycerol-3-phosphate acyltransferase esterifies an acyl-group to the sn-1 position of sn-glycerol 3-phosphate to form 1-acyl-sn-glycerol 3-phosphate (lysophosphatidic acid or LPA). Third, the enzyme 1-acyl-sn-glycerol-3-phosphate acyltransferase converts LPA into phosphatidic acid (PA or 1,2-diacyl-sn-glycerol 3-phosphate) by esterifying an acyl-group to the sn-2 position of the glycerol backbone. PA is then transferred to the inner mitochondrial membrane to continue cardiolipin synthesis. Fourth, magnesium-dependent phosphatidate cytidylyltransferase catalyzes the conversion of PA into CDP-diacylglycerol. Fifth, CDP-diacylglycerol--glycerol-3-phosphate 3-phosphatidyltransferase synthesizes phosphatidylglycerophosphate (PGP). Sixth, phosphatidylglycerophosphatase and protein-tyrosine phosphatase dephosphorylates PGP to form phosphatidylglycerol (PG). Last, cardiolipin synthase catalyzes the synthesis of cardiolipin by transferring a phosphatidyl group from a second CDP-diacylglycerol to PG. It requires a divalent metal cation cofactor.

## Reactions among these elements
1. Dihydroxyacetone phosphate + NADH => Glycerol 3-phosphate + NAD; catalysed by Glycerol-3-phosphate dehydrogenase [NAD(+)], cytoplasmic (GPD1)
2. Decanoyl-CoA + Glycerol 3-phosphate => Coenzyme A + LysoPA(10:0/0:0); catalysed by Glycerol-3-phosphate acyltransferase (GPAM), glycerol-3-phosphate acyltransferase
3. LysoPA(10:0/0:0) + Isotridecanoyl-CoA => Coenzyme A + PA(10:0/i-13:0); catalysed by 1-Acyl-sn-glycerol-3-phosphate acyltransferase epsilon

## Proteins
Glycerol-3-phosphate dehydrogenase [NAD(+)], cytoplasmic (GPD1, P21695); 1-Acyl-sn-glycerol-3-phosphate acyltransferase epsilon (AGPAT5, Q9NUQ2); Phosphatidate cytidylyltransferase 2 (CDS2, O95674); CDP-diacylglycerol--glycerol-3-phosphate 3-phosphatidyltransferase, mitochondrial (PGS1, Q32NB8); Phosphatidylglycerophosphatase and protein-tyrosine phosphatase 1 (PTPMT1, Q8WUK0); Cardiolipin synthase (CRLS1, Q9UJA2); Glycerol-3-phosphate acyltransferase

## Genes in the diagram
GPAM

## Metabolites
Coenzyme A; Cytidine monophosphate; Cytidine triphosphate; Decanoyl-CoA; Dihydroxyacetone phosphate; Glycerol 3-phosphate; Hydrogen Ion; Isotridecanoyl-CoA; LysoPA(10:0/0:0); NAD; NADH; PA(10:0/i-13:0); PG(16:0/16:0); Phosphate; Pyrophosphate; Water

## References
PMID 16678169, PMID 21173190, PMID 22409430, PMID 16460752, PMID 24549054, PMID 7772607, PMID 14702039, PMID 17974005